Oxidative Phosphorylation in an organism or community that the file does not name
Subsystem of carveme_model (zimmmermann-kogadeeva-group/GEMsembler), a genome-scale metabolic model of an organism or community that the file does not name. It holds 12 reactions and 10 genes.
The model file names no subsystems; reactions are grouped by the subsystem or pathway that their identifiers have in BiGG, VMH, KEGG or MetaCyc, so a group may be only a fragment of its pathway.

1. Calcium transport via ABC system (CA2abc), EC 3.6.3.8
   ATP [cytosol] + Calcium [extracellular space] + H2O [cytosol] → ADP [cytosol] + Calcium [cytosol] + H+ [cytosol] + Phosphate [cytosol]
   Genes: WP_003643866.1
   Rhea 18105, 18106; MetaNetX MNXR96434

2. Cytochrome oxidase bd (ubiquinol-8: 2 protons) (periplasm) (CYTBDpp)
   2 H+ [cytosol] + 0.5 O2 [cytosol] + Ubiquinol-8 [cytosol] → H2O [cytosol] + 2 H+ [periplasm] + Ubiquinone-8 [cytosol]
   MetaNetX MNXR97031

3. NADH dehydrogenase (menaquinone-8 & 0 protons) (NADH10)
   H+ + Menaquinone 8 + NADH → Menaquinol 8 + NAD+  (cytosol)
   Genes: WP_011100896.1
   Rhea 29243, 29244; MetaNetX MNXR101863

4. NADH dehydrogenase (menaquinone-8 & 3 protons) (periplasm) (NADH17pp), EC 1.6.5.3
   4 H+ [cytosol] + Menaquinone 8 [cytosol] + NADH [cytosol] → 3 H+ [periplasm] + Menaquinol 8 [cytosol] + NAD+ [cytosol]
   MetaNetX MNXR101865

5. NADH dehydrogenase (ubiquinone-8 ) (NADH5)
   H+ + NADH + Ubiquinone-8 → NAD+ + Ubiquinol-8  (cytosol)
   Genes: WP_011100896.1
   Rhea 29107, 29108; MetaNetX MNXR101872

6. NADPH Quinone Reductase (Ubiquinone-8) (NADPHQR2)
   H+ + NADPH + Ubiquinone-8 → NADP+ + Ubiquinol-8  (cytosol)
   Genes: WP_011101494.1
   Rhea 29111, 29112; MetaNetX MNXR101891

7. Polyphosphate kinase (PPK)
   ATP + Phosphate → ADP + Diphosphate  (cytosol)
   Genes: WP_003641095.1 or WP_003642687.1

8. Polyphosphate kinase (PPK2)
   ATP + Diphosphate → ADP + Inorganic triphosphate  (cytosol)
   Genes: WP_003641095.1 or WP_003642687.1

9. Thioredoxin reductase (NADPH) (TRDR), EC 1.6.4.5, 1.8.1.9
   H+ + NADPH + Oxidized thioredoxin → NADP+ + Reduced thioredoxin  (cytosol)
   Genes: WP_003641020.1 or WP_003641528.1 or WP_003642657.1 or WP_003642692.1 or WP_003643543.1
   KEGG R02016; MetaNetX MNXR104766

10. NADH dehydrogenase (demethylmenaquinone-8 & 0 protons) (NADH9)
   2-Demethylmenaquinone 8 + H+ + NADH → 2-Demethylmenaquinol 8 + NAD+  (cytosol)
   Genes: WP_011100896.1
   Rhea 30507, 30508; MetaNetX MNXR101876

11. Tetrathionate Dehydrogenase Demethylmenaquinol 8 periplasm (TETDHpp2)
   2-Demethylmenaquinol 8 [cytosol] + Tetrathionate [periplasm] → 2-Demethylmenaquinone 8 [cytosol] + 2 H+ [periplasm] + 2 Thiosulfate [periplasm]
   MetaNetX MNXR104780

12. Thiosulfate Dehydrogenase Demethylmenaquinol 8  periplasm (TSULDHpp2)
   2-Demethylmenaquinol 8 [cytosol] + 2 H+ [periplasm] + Thiosulfate [periplasm] → 2-Demethylmenaquinone 8 [cytosol] + Hydrogen sulfide [periplasm] + 2 H+ [cytosol] + Sulfite [periplasm]
   MetaNetX MNXR104961